One subsystem of Lactobacillus plantarum DOMLa (Tjmoutinho/Lactobacillus), a genome-scale metabolic model of Lactiplantibacillus plantarum DOMLa: 3 reactions and 6 genes.
The model file names no subsystems; reactions are grouped by the subsystem or pathway that their identifiers have in BiGG, VMH, KEGG or MetaCyc, so a group may be only a fragment of its pathway.

1. ATP:acetate phosphotransferase, EC 2.7.2.1, 2.7.2.15
   ATP + Acetate <=> ADP + Acetylphosphate  (cytosol)
   Genes: 1300221_._4_._peg_._1948 or 1300221_._4_._peg_._203 or 1300221_._4_._peg_._281

2. acetyl-CoA:phosphate acetyltransferase, EC 2.3.1.8
   Phosphate + Acetyl-CoA <=> CoA + Acetylphosphate  (cytosol)
   Genes: 1300221_._4_._peg_._696

3. L-arginine:taurine amidinotransferase, EC 2.1.4.1
   L-Arginine + Taurine <=> Ornithine + Taurocyamine  (cytosol)
   Genes: 1300221_._4_._peg_._2176 or 1300221_._4_._peg_._2958

Subsystem: Taurine and hypotaurine metabolism